Pathway: Metabolic pathways - Pseudomonas rhizosphaerae (part 1 of 8)
KEGG pathway prh01100
Organism: Pseudomonas rhizosphaerae (Prokaryotes > Bacteria > other Gammaproteobacteria > Pseudomonas)
The steps and any description are KEGG's general ones. This genome's genes are matched to them by orthology.
Class: Pathway map

Fatty acid biosynthesis, elongation (module M00083, complete in this genome)
Step 1: Acetyl-[acyl-carrier protein] + Malonyl-[acyl-carrier protein] <=> Acetoacetyl-[acp]. Acetyl-[acyl-carrier protein] + Malonyl-[acyl-carrier protein] <=> Acetoacetyl-[acp] + CO2 + Acyl-carrier protein (R04355, EC 2.3.1.179, 2.3.1.41). Catalysed by 3-oxoacyl-[acyl-carrier-protein] synthase I: LT40_05985; 3-oxoacyl-[acyl-carrier-protein] synthase II: LT40_00725, LT40_08375.
Step 2: Acetoacetyl-[acp] <=> (3R)-3-Hydroxybutanoyl-[acyl-carrier protein]. (3R)-3-Hydroxybutanoyl-[acyl-carrier protein] + NADP+ <=> Acetoacetyl-[acp] + NADPH + H+ (R04533, EC 1.1.1.100). Catalysed by 3-oxoacyl-[acyl-carrier protein] reductase: fabG (LT40_00715), LT40_02700, fabG (LT40_13610).
Step 3: (3R)-3-Hydroxybutanoyl-[acyl-carrier protein] <=> But-2-enoyl-[acyl-carrier protein]. (3R)-3-Hydroxybutanoyl-[acyl-carrier protein] <=> But-2-enoyl-[acyl-carrier protein] + H2O (R04428, EC 4.2.1.59). Catalysed by 3-hydroxyacyl-[acyl-carrier protein] dehydratase / trans-2-decenoyl-[acyl-carrier protein] isomerase: LT40_05990; 3-hydroxyacyl-[acyl-carrier-protein] dehydratase: LT40_00465.
Step 4: But-2-enoyl-[acyl-carrier protein] <=> Butyryl-[acp]. Butyryl-[acp] + NAD+ <=> But-2-enoyl-[acyl-carrier protein] + NADH + H+ (R04429, EC 1.3.1.9). Catalysed by enoyl-[acyl-carrier protein] reductase I: LT40_02155. Alternatively: Butyryl-[acp] + NADP+ <=> But-2-enoyl-[acyl-carrier protein] + NADPH + H+ (R04430, EC 1.3.1.10). Catalysed by enoyl-[acyl-carrier protein] reductase I: LT40_02155.
Step 5: Butyryl-[acp] + Malonyl-[acyl-carrier protein] <=> 3-Oxohexanoyl-[acp]. Butyryl-[acp] + Malonyl-[acyl-carrier protein] <=> 3-Oxohexanoyl-[acp] + CO2 + Acyl-carrier protein (R04952, EC 2.3.1.179, 2.3.1.41). Catalysed by 3-oxoacyl-[acyl-carrier-protein] synthase I: LT40_05985; 3-oxoacyl-[acyl-carrier-protein] synthase II: LT40_00725, LT40_08375.
Step 6: 3-Oxohexanoyl-[acp] <=> (3R)-3-Hydroxyhexanoyl-[acyl-carrier protein]. (3R)-3-Hydroxyhexanoyl-[acyl-carrier protein] + NADP+ <=> 3-Oxohexanoyl-[acp] + NADPH + H+ (R04953, EC 1.1.1.100). Catalysed by 3-oxoacyl-[acyl-carrier protein] reductase: fabG, LT40_02700.
Step 7: (3R)-3-Hydroxyhexanoyl-[acyl-carrier protein] <=> trans-Hex-2-enoyl-[acp]. (3R)-3-Hydroxyhexanoyl-[acyl-carrier protein] <=> trans-Hex-2-enoyl-[acp] + H2O (R04954, EC 4.2.1.59). Catalysed by 3-hydroxyacyl-[acyl-carrier protein] dehydratase / trans-2-decenoyl-[acyl-carrier protein] isomerase: LT40_05990; 3-hydroxyacyl-[acyl-carrier-protein] dehydratase: LT40_00465.
Step 8: trans-Hex-2-enoyl-[acp] <=> Hexanoyl-[acp]. Hexanoyl-[acp] + NAD+ <=> trans-Hex-2-enoyl-[acp] + NADH + H+ (R04955, EC 1.3.1.9). Catalysed by enoyl-[acyl-carrier protein] reductase I: LT40_02155. Alternatively: Hexanoyl-[acp] + NADP+ <=> trans-Hex-2-enoyl-[acp] + NADPH + H+ (R04956, EC 1.3.1.10). Catalysed by enoyl-[acyl-carrier protein] reductase I: LT40_02155.
Step 9: Hexanoyl-[acp] + Malonyl-[acyl-carrier protein] <=> 3-Oxooctanoyl-[acp]. Hexanoyl-[acp] + Malonyl-[acyl-carrier protein] <=> 3-Oxooctanoyl-[acp] + CO2 + Acyl-carrier protein (R04957, EC 2.3.1.179, 2.3.1.41). Catalysed by 3-oxoacyl-[acyl-carrier-protein] synthase I: LT40_05985; 3-oxoacyl-[acyl-carrier-protein] synthase II: LT40_00725, LT40_08375.
Step 10: 3-Oxooctanoyl-[acp] <=> (3R)-3-Hydroxyoctanoyl-[acyl-carrier protein]. (3R)-3-Hydroxyoctanoyl-[acyl-carrier protein] + NADP+ <=> 3-Oxooctanoyl-[acp] + NADPH + H+ (R04536, EC 1.1.1.100). Catalysed by 3-oxoacyl-[acyl-carrier protein] reductase: fabG, LT40_02700.
Step 11: (3R)-3-Hydroxyoctanoyl-[acyl-carrier protein] <=> trans-Oct-2-enoyl-[acp]. (3R)-3-Hydroxyoctanoyl-[acyl-carrier protein] <=> trans-Oct-2-enoyl-[acp] + H2O (R04537, EC 4.2.1.59). Catalysed by 3-hydroxyacyl-[acyl-carrier protein] dehydratase / trans-2-decenoyl-[acyl-carrier protein] isomerase: LT40_05990; 3-hydroxyacyl-[acyl-carrier-protein] dehydratase: LT40_00465.
Step 12: trans-Oct-2-enoyl-[acp] <=> Octanoyl-[acp]. Octanoyl-[acp] + NAD+ <=> trans-Oct-2-enoyl-[acp] + NADH + H+ (R04958, EC 1.3.1.9). Catalysed by enoyl-[acyl-carrier protein] reductase I: LT40_02155. Alternatively: Octanoyl-[acp] + NADP+ <=> trans-Oct-2-enoyl-[acp] + NADPH + H+ (R04959, EC 1.3.1.10). Catalysed by enoyl-[acyl-carrier protein] reductase I: LT40_02155.
Step 13: Octanoyl-[acp] + Malonyl-[acyl-carrier protein] <=> 3-Oxodecanoyl-[acp]. Octanoyl-[acp] + Malonyl-[acyl-carrier protein] <=> 3-Oxodecanoyl-[acp] + CO2 + Acyl-carrier protein (R04960, EC 2.3.1.179, 2.3.1.41). Catalysed by 3-oxoacyl-[acyl-carrier-protein] synthase I: LT40_05985; 3-oxoacyl-[acyl-carrier-protein] synthase II: LT40_00725, LT40_08375.
Step 14: 3-Oxodecanoyl-[acp] <=> (3R)-3-Hydroxydecanoyl-[acyl-carrier protein]. (3R)-3-Hydroxydecanoyl-[acyl-carrier protein] + NADP+ <=> 3-Oxodecanoyl-[acp] + NADPH (R04534, EC 1.1.1.100). Catalysed by 3-oxoacyl-[acyl-carrier protein] reductase: fabG, LT40_02700.
Step 15: (3R)-3-Hydroxydecanoyl-[acyl-carrier protein] <=> trans-Dec-2-enoyl-[acp]. (3R)-3-Hydroxydecanoyl-[acyl-carrier protein] <=> trans-Dec-2-enoyl-[acp] + H2O (R04535, EC 4.2.1.59). Catalysed by 3-hydroxyacyl-[acyl-carrier protein] dehydratase / trans-2-decenoyl-[acyl-carrier protein] isomerase: LT40_05990; 3-hydroxyacyl-[acyl-carrier-protein] dehydratase: LT40_00465.
Step 16: trans-Dec-2-enoyl-[acp] <=> Decanoyl-[acp]. Decanoyl-[acp] + NAD+ <=> trans-Dec-2-enoyl-[acp] + NADH + H+ (R04961, EC 1.3.1.9). Catalysed by enoyl-[acyl-carrier protein] reductase I: LT40_02155. Alternatively: Decanoyl-[acp] + NADP+ <=> trans-Dec-2-enoyl-[acp] + NADPH + H+ (R04962, EC 1.3.1.10). Catalysed by enoyl-[acyl-carrier protein] reductase I: LT40_02155.
Step 17: Decanoyl-[acp] + Malonyl-[acyl-carrier protein] <=> 3-Oxododecanoyl-[acp]. Decanoyl-[acp] + Malonyl-[acyl-carrier protein] <=> 3-Oxododecanoyl-[acp] + CO2 + Acyl-carrier protein (R04963, EC 2.3.1.179, 2.3.1.41). Catalysed by 3-oxoacyl-[acyl-carrier-protein] synthase I: LT40_05985; 3-oxoacyl-[acyl-carrier-protein] synthase II: LT40_00725, LT40_08375.
Step 18: 3-Oxododecanoyl-[acp] <=> (3R)-3-Hydroxydodecanoyl-[acyl-carrier protein]. (3R)-3-Hydroxydodecanoyl-[acyl-carrier protein] + NADP+ <=> 3-Oxododecanoyl-[acp] + NADPH + H+ (R04964, EC 1.1.1.100). Catalysed by 3-oxoacyl-[acyl-carrier protein] reductase: fabG, LT40_02700.
Step 19: (3R)-3-Hydroxydodecanoyl-[acyl-carrier protein] <=> trans-Dodec-2-enoyl-[acp]. (3R)-3-Hydroxydodecanoyl-[acyl-carrier protein] <=> trans-Dodec-2-enoyl-[acp] + H2O (R04965, EC 4.2.1.59). Catalysed by 3-hydroxyacyl-[acyl-carrier protein] dehydratase / trans-2-decenoyl-[acyl-carrier protein] isomerase: LT40_05990; 3-hydroxyacyl-[acyl-carrier-protein] dehydratase: LT40_00465.
Step 20: trans-Dodec-2-enoyl-[acp] <=> Dodecanoyl-[acyl-carrier protein]. Dodecanoyl-[acyl-carrier protein] + NAD+ <=> trans-Dodec-2-enoyl-[acp] + NADH + H+ (R04724, EC 1.3.1.9). Catalysed by enoyl-[acyl-carrier protein] reductase I: LT40_02155. Alternatively: Dodecanoyl-[acyl-carrier protein] + NADP+ <=> trans-Dodec-2-enoyl-[acp] + NADPH + H+ (R04725, EC 1.3.1.10). Catalysed by enoyl-[acyl-carrier protein] reductase I: LT40_02155.
Step 21: Dodecanoyl-[acyl-carrier protein] + Malonyl-[acyl-carrier protein] <=> 3-Oxotetradecanoyl-[acp]. Dodecanoyl-[acyl-carrier protein] + Malonyl-[acyl-carrier protein] <=> 3-Oxotetradecanoyl-[acp] + CO2 + Acyl-carrier protein (R04726, EC 2.3.1.179, 2.3.1.41). Catalysed by 3-oxoacyl-[acyl-carrier-protein] synthase I: LT40_05985; 3-oxoacyl-[acyl-carrier-protein] synthase II: LT40_00725, LT40_08375.
Step 22: 3-Oxotetradecanoyl-[acp] <=> (3R)-3-Hydroxytetradecanoyl-[acyl-carrier protein]. (3R)-3-Hydroxytetradecanoyl-[acyl-carrier protein] + NADP+ <=> 3-Oxotetradecanoyl-[acp] + NADPH + H+ (R04566, EC 1.1.1.100). Catalysed by 3-oxoacyl-[acyl-carrier protein] reductase: fabG, LT40_02700.
Step 23: (3R)-3-Hydroxytetradecanoyl-[acyl-carrier protein] <=> trans-Tetradec-2-enoyl-[acp]. (3R)-3-Hydroxytetradecanoyl-[acyl-carrier protein] <=> trans-Tetradec-2-enoyl-[acp] + H2O (R04568, EC 4.2.1.59). Catalysed by 3-hydroxyacyl-[acyl-carrier protein] dehydratase / trans-2-decenoyl-[acyl-carrier protein] isomerase: LT40_05990; 3-hydroxyacyl-[acyl-carrier-protein] dehydratase: LT40_00465.
Step 24: trans-Tetradec-2-enoyl-[acp] <=> Tetradecanoyl-[acp]. Tetradecanoyl-[acp] + NAD+ <=> trans-Tetradec-2-enoyl-[acp] + NADH + H+ (R04966, EC 1.3.1.9). Catalysed by enoyl-[acyl-carrier protein] reductase I: LT40_02155. Alternatively: Tetradecanoyl-[acp] + NADP+ <=> trans-Tetradec-2-enoyl-[acp] + NADPH + H+ (R04967, EC 1.3.1.10). Catalysed by enoyl-[acyl-carrier protein] reductase I: LT40_02155.
Step 25: Tetradecanoyl-[acp] + Malonyl-[acyl-carrier protein] <=> 3-Oxohexadecanoyl-[acp]. Tetradecanoyl-[acp] + Malonyl-[acyl-carrier protein] <=> 3-Oxohexadecanoyl-[acp] + CO2 + Acyl-carrier protein (R04968, EC 2.3.1.179, 2.3.1.41). Catalysed by 3-oxoacyl-[acyl-carrier-protein] synthase I: LT40_05985; 3-oxoacyl-[acyl-carrier-protein] synthase II: LT40_00725, LT40_08375.
Step 26: 3-Oxohexadecanoyl-[acp] <=> (3R)-3-Hydroxypalmitoyl-[acyl-carrier protein]. (3R)-3-Hydroxypalmitoyl-[acyl-carrier protein] + NADP+ <=> 3-Oxohexadecanoyl-[acp] + NADPH + H+ (R04543, EC 1.1.1.100). Catalysed by 3-oxoacyl-[acyl-carrier protein] reductase: fabG, LT40_02700.
Step 27: (3R)-3-Hydroxypalmitoyl-[acyl-carrier protein] <=> trans-Hexadec-2-enoyl-[acp]. (3R)-3-Hydroxypalmitoyl-[acyl-carrier protein] <=> trans-Hexadec-2-enoyl-[acp] + H2O (R04544, EC 4.2.1.59). Catalysed by 3-hydroxyacyl-[acyl-carrier protein] dehydratase / trans-2-decenoyl-[acyl-carrier protein] isomerase: LT40_05990; 3-hydroxyacyl-[acyl-carrier-protein] dehydratase: LT40_00465.
Step 28: trans-Hexadec-2-enoyl-[acp] <=> Hexadecanoyl-[acp]. Hexadecanoyl-[acp] + NAD+ <=> trans-Hexadec-2-enoyl-[acp] + NADH + H+ (R04969, EC 1.3.1.9). Catalysed by enoyl-[acyl-carrier protein] reductase I: LT40_02155. Alternatively: Hexadecanoyl-[acp] + NADP+ <=> trans-Hexadec-2-enoyl-[acp] + NADPH + H+ (R04970, EC 1.3.1.10). Catalysed by enoyl-[acyl-carrier protein] reductase I: LT40_02155.

beta-Oxidation (module M00087, complete in this genome)
Step 1: Palmitoyl-CoA <=> trans-Hexadec-2-enoyl-CoA. Palmitoyl-CoA + FAD <=> trans-Hexadec-2-enoyl-CoA + FADH2 (R01279, EC 1.3.8.7, 1.3.99.-). Catalysed by acyl-CoA dehydrogenase: LT40_06400; acyl-CoA dehydrogenase: fadE (LT40_05210).
Step 2: trans-Hexadec-2-enoyl-CoA <=> (S)-3-Hydroxyhexadecanoyl-CoA. (S)-3-Hydroxyhexadecanoyl-CoA <=> trans-Hexadec-2-enoyl-CoA + H2O (R04738, EC 4.2.1.17). Catalysed by enoyl-CoA hydratase: LT40_07440; 3-hydroxyacyl-CoA dehydrogenase / enoyl-CoA hydratase / 3-hydroxybutyryl-CoA epimerase / enoyl-CoA isomerase: fadB (LT40_07380).
Step 3: (S)-3-Hydroxyhexadecanoyl-CoA <=> 3-Oxopalmitoyl-CoA. (S)-3-Hydroxyhexadecanoyl-CoA + NAD+ <=> 3-Oxopalmitoyl-CoA + NADH + H+ (R04737, EC 1.1.1.35). Catalysed by 3-hydroxyacyl-CoA dehydrogenase / enoyl-CoA hydratase / 3-hydroxybutyryl-CoA epimerase / enoyl-CoA isomerase: fadB.
Step 4: 3-Oxopalmitoyl-CoA <=> Tetradecanoyl-CoA + Acetyl-CoA. Tetradecanoyl-CoA + Acetyl-CoA <=> CoA + 3-Oxopalmitoyl-CoA (R03991, EC 2.3.1.16). Catalysed by acetyl-CoA acyltransferase: fadA (LT40_07385).
Step 5: Tetradecanoyl-CoA <=> trans-Tetradec-2-enoyl-CoA. Tetradecanoyl-CoA + FAD <=> trans-Tetradec-2-enoyl-CoA + FADH2 (R03990, EC 1.3.8.7, 1.3.99.-). Catalysed by acyl-CoA dehydrogenase: LT40_06400; acyl-CoA dehydrogenase: fadE.
Step 6: trans-Tetradec-2-enoyl-CoA <=> (S)-3-Hydroxytetradecanoyl-CoA. (S)-3-Hydroxytetradecanoyl-CoA <=> trans-Tetradec-2-enoyl-CoA + H2O (R04740, EC 4.2.1.17). Catalysed by enoyl-CoA hydratase: LT40_07440; 3-hydroxyacyl-CoA dehydrogenase / enoyl-CoA hydratase / 3-hydroxybutyryl-CoA epimerase / enoyl-CoA isomerase: fadB.
Step 7: (S)-3-Hydroxytetradecanoyl-CoA <=> 3-Oxotetradecanoyl-CoA. (S)-3-Hydroxytetradecanoyl-CoA + NAD+ <=> 3-Oxotetradecanoyl-CoA + NADH (R04739, EC 1.1.1.35). Catalysed by 3-hydroxyacyl-CoA dehydrogenase / enoyl-CoA hydratase / 3-hydroxybutyryl-CoA epimerase / enoyl-CoA isomerase: fadB.
Step 8: 3-Oxotetradecanoyl-CoA <=> Lauroyl-CoA + Acetyl-CoA. Lauroyl-CoA + Acetyl-CoA <=> CoA + 3-Oxotetradecanoyl-CoA (R03858, EC 2.3.1.16). Catalysed by acetyl-CoA acyltransferase: fadA.
Step 9: Lauroyl-CoA <=> 2-trans-Dodecenoyl-CoA. Lauroyl-CoA + FAD <=> 2-trans-Dodecenoyl-CoA + FADH2 (R03857, EC 1.3.8.7, 1.3.99.-). Catalysed by acyl-CoA dehydrogenase: LT40_06400; acyl-CoA dehydrogenase: fadE.
Step 10: 2-trans-Dodecenoyl-CoA <=> (S)-3-Hydroxydodecanoyl-CoA. (S)-3-Hydroxydodecanoyl-CoA <=> 2-trans-Dodecenoyl-CoA + H2O (R04170, EC 4.2.1.17). Catalysed by enoyl-CoA hydratase: LT40_07440; 3-hydroxyacyl-CoA dehydrogenase / enoyl-CoA hydratase / 3-hydroxybutyryl-CoA epimerase / enoyl-CoA isomerase: fadB.
Step 11: (S)-3-Hydroxydodecanoyl-CoA <=> 3-Oxododecanoyl-CoA. (S)-3-Hydroxydodecanoyl-CoA + NAD+ <=> 3-Oxododecanoyl-CoA + NADH + H+ (R04741, EC 1.1.1.35). Catalysed by 3-hydroxyacyl-CoA dehydrogenase / enoyl-CoA hydratase / 3-hydroxybutyryl-CoA epimerase / enoyl-CoA isomerase: fadB.
Step 12: 3-Oxododecanoyl-CoA <=> Decanoyl-CoA + Acetyl-CoA. Decanoyl-CoA + Acetyl-CoA <=> CoA + 3-Oxododecanoyl-CoA (R04742, EC 2.3.1.16). Catalysed by acetyl-CoA acyltransferase: fadA.
Step 13: Decanoyl-CoA <=> trans-Dec-2-enoyl-CoA. Decanoyl-CoA + FAD <=> trans-Dec-2-enoyl-CoA + FADH2 (R04754, EC 1.3.8.7, 1.3.99.-). Catalysed by acyl-CoA dehydrogenase: LT40_06400; acyl-CoA dehydrogenase: fadE.
Step 14: trans-Dec-2-enoyl-CoA <=> (S)-Hydroxydecanoyl-CoA. (S)-Hydroxydecanoyl-CoA <=> trans-Dec-2-enoyl-CoA + H2O (R04744, EC 4.2.1.17). Catalysed by enoyl-CoA hydratase: LT40_07440; 3-hydroxyacyl-CoA dehydrogenase / enoyl-CoA hydratase / 3-hydroxybutyryl-CoA epimerase / enoyl-CoA isomerase: fadB.
Step 15: (S)-Hydroxydecanoyl-CoA <=> 3-Oxodecanoyl-CoA. Reaction R04743. No gene is listed for this step.
Step 16: 3-Oxodecanoyl-CoA <=> Octanoyl-CoA + Acetyl-CoA. Octanoyl-CoA + Acetyl-CoA <=> CoA + 3-Oxodecanoyl-CoA (R03778, EC 2.3.1.16). Catalysed by acetyl-CoA acyltransferase: fadA.
Step 17: Octanoyl-CoA <=> trans-Oct-2-enoyl-CoA. Octanoyl-CoA + FAD <=> trans-Oct-2-enoyl-CoA + FADH2 (R03777, EC 1.3.8.7, 1.3.99.-). Catalysed by acyl-CoA dehydrogenase: LT40_06400; acyl-CoA dehydrogenase: fadE.
Step 18: trans-Oct-2-enoyl-CoA <=> (S)-3-Hydroxyoctanoyl-CoA. (S)-3-Hydroxyoctanoyl-CoA <=> trans-Oct-2-enoyl-CoA + H2O (R04746, EC 4.2.1.17). Catalysed by enoyl-CoA hydratase: LT40_07440; 3-hydroxyacyl-CoA dehydrogenase / enoyl-CoA hydratase / 3-hydroxybutyryl-CoA epimerase / enoyl-CoA isomerase: fadB.
Step 19: (S)-3-Hydroxyoctanoyl-CoA <=> 3-Oxooctanoyl-CoA. (S)-3-Hydroxyoctanoyl-CoA + NAD+ <=> 3-Oxooctanoyl-CoA + NADH + H+ (R04745, EC 1.1.1.35). Catalysed by 3-hydroxyacyl-CoA dehydrogenase / enoyl-CoA hydratase / 3-hydroxybutyryl-CoA epimerase / enoyl-CoA isomerase: fadB.
Step 20: 3-Oxooctanoyl-CoA <=> Hexanoyl-CoA + Acetyl-CoA. Hexanoyl-CoA + Acetyl-CoA <=> CoA + 3-Oxooctanoyl-CoA (R04747, EC 2.3.1.16). Catalysed by acetyl-CoA acyltransferase: fadA.
Step 21: Hexanoyl-CoA <=> trans-Hex-2-enoyl-CoA. Hexanoyl-CoA + FAD <=> trans-Hex-2-enoyl-CoA + FADH2 (R04751, EC 1.3.8.7, 1.3.99.-). Catalysed by acyl-CoA dehydrogenase: LT40_06400; acyl-CoA dehydrogenase: fadE.
Step 22: trans-Hex-2-enoyl-CoA <=> (S)-Hydroxyhexanoyl-CoA. (S)-Hydroxyhexanoyl-CoA <=> trans-Hex-2-enoyl-CoA + H2O (R04749, EC 4.2.1.17). Catalysed by enoyl-CoA hydratase: LT40_07440; 3-hydroxyacyl-CoA dehydrogenase / enoyl-CoA hydratase / 3-hydroxybutyryl-CoA epimerase / enoyl-CoA isomerase: fadB.
Step 23: (S)-Hydroxyhexanoyl-CoA <=> 3-Oxohexanoyl-CoA. (S)-Hydroxyhexanoyl-CoA + NAD+ <=> 3-Oxohexanoyl-CoA + NADH + H+ (R04748, EC 1.1.1.35). Catalysed by 3-hydroxyacyl-CoA dehydrogenase / enoyl-CoA hydratase / 3-hydroxybutyryl-CoA epimerase / enoyl-CoA isomerase: fadB.
Step 24: 3-Oxohexanoyl-CoA <=> Butanoyl-CoA + Acetyl-CoA. Acetyl-CoA + Butanoyl-CoA <=> CoA + 3-Oxohexanoyl-CoA (R01177, EC 2.3.1.16, 2.3.1.9). Catalysed by acetyl-CoA C-acetyltransferase: LT40_08645, LT40_10600, LT40_11465, LT40_13605; acetyl-CoA acyltransferase: fadA.
Step 25: Butanoyl-CoA <=> Crotonoyl-CoA. Butanoyl-CoA + FAD <=> FADH2 + Crotonoyl-CoA (R01175, EC 1.3.8.7, 1.3.99.-). Catalysed by acyl-CoA dehydrogenase: LT40_06400; acyl-CoA dehydrogenase: fadE.
Step 26: Crotonoyl-CoA <=> (S)-3-Hydroxybutanoyl-CoA. (S)-3-Hydroxybutanoyl-CoA <=> Crotonoyl-CoA + H2O (R03026, EC 4.2.1.17). Catalysed by enoyl-CoA hydratase: LT40_07440; 3-hydroxyacyl-CoA dehydrogenase / enoyl-CoA hydratase / 3-hydroxybutyryl-CoA epimerase / enoyl-CoA isomerase: fadB.
Step 27: (S)-3-Hydroxybutanoyl-CoA <=> Acetoacetyl-CoA. (S)-3-Hydroxybutanoyl-CoA + NAD+ <=> Acetoacetyl-CoA + NADH + H+ (R01975, EC 1.1.1.35). Catalysed by 3-hydroxyacyl-CoA dehydrogenase / enoyl-CoA hydratase / 3-hydroxybutyryl-CoA epimerase / enoyl-CoA isomerase: fadB.
Step 28: Acetoacetyl-CoA <=> Acetyl-CoA. 2 Acetyl-CoA <=> CoA + Acetoacetyl-CoA (R00238, EC 2.3.1.16, 2.3.1.9). Catalysed by acetyl-CoA C-acetyltransferase: LT40_08645, LT40_10600, LT40_11465, LT40_13605; acetyl-CoA acyltransferase: fadA.

Citrate cycle (TCA cycle, Krebs cycle) (module M00009, complete in this genome)
Step 1: Acetyl-CoA + Oxaloacetate <=> Citrate. Citrate + CoA <=> Acetyl-CoA + H2O + Oxaloacetate (R00351, EC 2.3.3.1, 2.3.3.5). Catalysed by citrate synthase: gltA (LT40_12850); 2-methylcitrate synthase: LT40_11425.
Step 2: Citrate <=> Isocitrate. Citrate <=> cis-Aconitate + H2O (R01325, EC 4.2.1.3). Catalysed by aconitate hydratase 2 / 2-methylisocitrate dehydratase: LT40_06085; aconitate hydratase A / 2-methylisocitrate dehydratase: LT40_06910. Then: Isocitrate <=> cis-Aconitate + H2O (R01900, EC 4.2.1.3). Catalysed by aconitate hydratase 2 / 2-methylisocitrate dehydratase: LT40_06085; aconitate hydratase A / 2-methylisocitrate dehydratase: LT40_06910. Alternatively: Citrate <=> Isocitrate (R01324, EC 4.2.1.3). Catalysed by aconitate hydratase 2 / 2-methylisocitrate dehydratase: LT40_06085; aconitate hydratase A / 2-methylisocitrate dehydratase: LT40_06910.
Step 3: Isocitrate <=> 2-Oxoglutarate. Isocitrate + NADP+ <=> Oxalosuccinate + NADPH + H+ (R01899, EC 1.1.1.42). Catalysed by isocitrate dehydrogenase: LT40_11535. Then: Oxalosuccinate <=> 2-Oxoglutarate + CO2 (R00268, EC 1.1.1.42). Catalysed by isocitrate dehydrogenase: LT40_11535. Alternatively: Isocitrate + NADP+ <=> 2-Oxoglutarate + CO2 + NADPH + H+ (R00267, EC 1.1.1.42). Catalysed by isocitrate dehydrogenase: LT40_11535.
Step 4: 2-Oxoglutarate + Enzyme N6-(lipoyl)lysine => [Dihydrolipoyllysine-residue succinyltransferase] S-succinyldihydrolipoyllysine. 2-Oxoglutarate + Thiamin diphosphate <=> 3-Carboxy-1-hydroxypropyl-ThPP + CO2 (R00621, EC 1.2.4.2). Catalysed by 2-oxoglutarate dehydrogenase E1 component: LT40_12825. Then: 3-Carboxy-1-hydroxypropyl-ThPP + Enzyme N6-(lipoyl)lysine <=> [Dihydrolipoyllysine-residue succinyltransferase] S-succinyldihydrolipoyllysine + Thiamin diphosphate (R03316, EC 1.2.4.2). Catalysed by 2-oxoglutarate dehydrogenase E1 component: LT40_12825. Alternatively: 2-Oxoglutarate + Enzyme N6-(lipoyl)lysine <=> [Dihydrolipoyllysine-residue succinyltransferase] S-succinyldihydrolipoyllysine + CO2 (R01700, EC 1.2.4.2). Catalysed by 2-oxoglutarate dehydrogenase E1 component: LT40_12825.
Step 5: [Dihydrolipoyllysine-residue succinyltransferase] S-succinyldihydrolipoyllysine => Succinyl-CoA + Enzyme N6-(dihydrolipoyl)lysine. Succinyl-CoA + Enzyme N6-(dihydrolipoyl)lysine <=> CoA + [Dihydrolipoyllysine-residue succinyltransferase] S-succinyldihydrolipoyllysine (R02570, EC 2.3.1.61). Catalysed by 2-oxoglutarate dehydrogenase E2 component (dihydrolipoamide succinyltransferase): LT40_12820.
Step 6: Enzyme N6-(dihydrolipoyl)lysine <=> Enzyme N6-(lipoyl)lysine. Enzyme N6-(dihydrolipoyl)lysine + NAD+ <=> Enzyme N6-(lipoyl)lysine + NADH + H+ (R07618, EC 1.8.1.4). Catalysed by dihydrolipoyl dehydrogenase: LT40_12815.
Step 7: Succinyl-CoA <=> Succinate. ATP + Succinate + CoA <=> ADP + Orthophosphate + Succinyl-CoA (R00405, EC 6.2.1.5). Catalysed by succinyl-CoA synthetase alpha subunit: LT40_12805; succinyl-CoA synthetase beta subunit: sucC (LT40_12810). Alternatively: Succinyl-CoA + Acetate <=> Acetyl-CoA + Succinate (R10343, EC 2.8.3.18). Catalysed by succinyl-CoA:acetate CoA-transferase: LT40_15840.
Step 8: Succinate <=> Fumarate. Quinone + Succinate <=> Hydroquinone + Fumarate (R02164, EC 1.3.5.1). Catalysed by succinate dehydrogenase flavoprotein subunit: sdhA (LT40_12835); succinate dehydrogenase iron-sulfur subunit: sdhB (LT40_12830); succinate dehydrogenase cytochrome b subunit: LT40_12845; succinate dehydrogenase membrane anchor subunit: LT40_12840.
Step 9: Fumarate <=> (S)-Malate. (S)-Malate <=> Fumarate + H2O (R01082, EC 4.2.1.2). Catalysed by fumarate hydratase, class I: LT40_04780; fumarate hydratase, class II: aspA (LT40_03790), LT40_06130.
Step 10: (S)-Malate <=> Oxaloacetate. (S)-Malate + Quinone <=> Oxaloacetate + Hydroquinone (R00361, EC 1.1.5.4). Catalysed by malate dehydrogenase (quinone): LT40_12800, LT40_20245.

De novo purine biosynthesis, PRPP + glutamine => IMP (module M00048, complete in this genome)
Step 1: 5-Phospho-alpha-D-ribose 1-diphosphate + L-Glutamine <=> 5-Phosphoribosylamine. 5-Phosphoribosylamine + Diphosphate + L-Glutamate <=> L-Glutamine + 5-Phospho-alpha-D-ribose 1-diphosphate + H2O (R01072, EC 2.4.2.14). Catalysed by amidophosphoribosyltransferase: LT40_01000.
Step 2: 5-Phosphoribosylamine <=> 5'-Phosphoribosylglycinamide. ATP + 5-Phosphoribosylamine + Glycine <=> ADP + Orthophosphate + 5'-Phosphoribosylglycinamide (R04144, EC 6.3.4.13). Catalysed by phosphoribosylamine---glycine ligase: LT40_13735.
Step 3: 5'-Phosphoribosylglycinamide <=> 5'-Phosphoribosyl-N-formylglycinamide. 10-Formyltetrahydrofolate + 5'-Phosphoribosylglycinamide <=> Tetrahydrofolate + 5'-Phosphoribosyl-N-formylglycinamide (R04325, EC 2.1.2.2). Catalysed by phosphoribosylglycinamide formyltransferase 1: LT40_06700. Alternatively: Formate + ATP + 5'-Phosphoribosylglycinamide <=> ADP + Orthophosphate + 5'-Phosphoribosyl-N-formylglycinamide (R06974, EC 6.3.1.21). Catalysed by phosphoribosylglycinamide formyltransferase 2: purT (LT40_20665).
Step 4: 5'-Phosphoribosyl-N-formylglycinamide <=> 2-(Formamido)-N1-(5'-phosphoribosyl)acetamidine. ATP + 5'-Phosphoribosyl-N-formylglycinamide + L-Glutamine + H2O <=> ADP + Orthophosphate + 2-(Formamido)-N1-(5'-phosphoribosyl)acetamidine + L-Glutamate (R04463, EC 6.3.5.3). Catalysed by phosphoribosylformylglycinamidine synthase: LT40_20610.
Step 5: 2-(Formamido)-N1-(5'-phosphoribosyl)acetamidine <=> Aminoimidazole ribotide. ATP + 2-(Formamido)-N1-(5'-phosphoribosyl)acetamidine <=> ADP + Orthophosphate + Aminoimidazole ribotide (R04208, EC 6.3.3.1). Catalysed by phosphoribosylformylglycinamidine cyclo-ligase: LT40_06705.
Step 6: Aminoimidazole ribotide <=> 5-Carboxyamino-1-(5-phospho-D-ribosyl)imidazole. ATP + Aminoimidazole ribotide + HCO3- <=> ADP + Orthophosphate + 5-Carboxyamino-1-(5-phospho-D-ribosyl)imidazole (R07404, EC 6.3.4.18). Catalysed by 5-(carboxyamino)imidazole ribonucleotide synthase: LT40_16595.
Step 7: 5-Carboxyamino-1-(5-phospho-D-ribosyl)imidazole <=> 1-(5-Phospho-D-ribosyl)-5-amino-4-imidazolecarboxylate (R07405, EC 5.4.99.18). Catalysed by 5-(carboxyamino)imidazole ribonucleotide mutase: LT40_16590.
Step 8: 1-(5-Phospho-D-ribosyl)-5-amino-4-imidazolecarboxylate <=> 1-(5'-Phosphoribosyl)-5-amino-4-(N-succinocarboxamide)-imidazole. ATP + 1-(5-Phospho-D-ribosyl)-5-amino-4-imidazolecarboxylate + L-Aspartate <=> ADP + Orthophosphate + 1-(5'-Phosphoribosyl)-5-amino-4-(N-succinocarboxamide)-imidazole (R04591, EC 6.3.2.6). Catalysed by phosphoribosylaminoimidazole-succinocarboxamide synthase: LT40_00180.
Step 9: 1-(5'-Phosphoribosyl)-5-amino-4-(N-succinocarboxamide)-imidazole <=> 1-(5'-Phosphoribosyl)-5-amino-4-imidazolecarboxamide. 1-(5'-Phosphoribosyl)-5-amino-4-(N-succinocarboxamide)-imidazole <=> Fumarate + 1-(5'-Phosphoribosyl)-5-amino-4-imidazolecarboxamide (R04559, EC 4.3.2.2). Catalysed by adenylosuccinate lyase: LT40_11555.
Step 10: 1-(5'-Phosphoribosyl)-5-amino-4-imidazolecarboxamide <=> 1-(5'-Phosphoribosyl)-5-formamido-4-imidazolecarboxamide. 10-Formyltetrahydrofolate + 1-(5'-Phosphoribosyl)-5-amino-4-imidazolecarboxamide <=> Tetrahydrofolate + 1-(5'-Phosphoribosyl)-5-formamido-4-imidazolecarboxamide (R04560, EC 2.1.2.3). Catalysed by phosphoribosylaminoimidazolecarboxamide formyltransferase / IMP cyclohydrolase: purH (LT40_13730).
Step 11: 1-(5'-Phosphoribosyl)-5-formamido-4-imidazolecarboxamide <=> IMP. IMP + H2O <=> 1-(5'-Phosphoribosyl)-5-formamido-4-imidazolecarboxamide (R01127, EC 3.5.4.10). Catalysed by phosphoribosylaminoimidazolecarboxamide formyltransferase / IMP cyclohydrolase: purH.

Pentose phosphate pathway (Pentose phosphate cycle) (module M00004, complete in this genome)
Step 1: beta-D-Glucose 6-phosphate <=> D-Glucono-1,5-lactone 6-phosphate. beta-D-Glucose 6-phosphate + NADP+ <=> D-Glucono-1,5-lactone 6-phosphate + NADPH + H+ (R02736, EC 1.1.1.363, 1.1.1.49). Catalysed by glucose-6-phosphate 1-dehydrogenase: LT40_03300, LT40_11245. Alternatively: beta-D-Glucose 6-phosphate + NAD+ <=> D-Glucono-1,5-lactone 6-phosphate + NADH + H+ (R10907, EC 1.1.1.363). Catalysed by glucose-6-phosphate 1-dehydrogenase: LT40_03300, LT40_11245.
Step 2: D-Glucono-1,5-lactone 6-phosphate <=> 6-Phospho-D-gluconate. D-Glucono-1,5-lactone 6-phosphate + H2O <=> 6-Phospho-D-gluconate (R02035, EC 3.1.1.31). Catalysed by 6-phosphogluconolactonase: LT40_03305; 6-phosphogluconolactonase: LT40_01755, LT40_09835.
Step 3: 6-Phospho-D-gluconate <=> D-Ribulose 5-phosphate. 6-Phospho-D-gluconate + NADP+ <=> D-Ribulose 5-phosphate + CO2 + NADPH + H+ (R01528, EC 1.1.1.44). Catalysed by 6-phosphogluconate dehydrogenase: LT40_11250. Alternatively: 6-Phospho-D-gluconate + NAD+ <=> D-Ribulose 5-phosphate + CO2 + NADH + H+ (R10221, EC 1.1.1.343). Catalysed by 6-phosphogluconate dehydrogenase: LT40_11250.
Step 4: D-Ribulose 5-phosphate <=> D-Xylulose 5-phosphate (R01529, EC 5.1.3.1). Catalysed by ribulose-phosphate 3-epimerase: LT40_18460.
Step 5: From the product of step 3: D-Ribulose 5-phosphate <=> D-Ribose 5-phosphate. D-Ribose 5-phosphate <=> D-Ribulose 5-phosphate (R01056, EC 5.3.1.6). Catalysed by ribose 5-phosphate isomerase A: LT40_15540.
Step 6: D-Ribose 5-phosphate + D-Xylulose 5-phosphate <=> Sedoheptulose 7-phosphate + D-Glyceraldehyde 3-phosphate. Sedoheptulose 7-phosphate + D-Glyceraldehyde 3-phosphate <=> D-Ribose 5-phosphate + D-Xylulose 5-phosphate (R01641, EC 2.2.1.1). Catalysed by transketolase: LT40_04540, LT40_04545, LT40_11220, LT40_17615.
Step 7: Sedoheptulose 7-phosphate + D-Glyceraldehyde 3-phosphate <=> D-Erythrose 4-phosphate + D-Fructose 6-phosphate (R08575, EC 2.2.1.2). Catalysed by transaldolase: LT40_12285.
Step 8: D-Erythrose 4-phosphate + D-Xylulose 5-phosphate <=> D-Fructose 6-phosphate + D-Glyceraldehyde 3-phosphate. D-Fructose 6-phosphate + D-Glyceraldehyde 3-phosphate <=> D-Erythrose 4-phosphate + D-Xylulose 5-phosphate (R01067, EC 2.2.1.1). Catalysed by transketolase: LT40_04540, LT40_04545, LT40_11220, LT40_17615.
Step 9: D-Fructose 6-phosphate <=> alpha-D-Glucose 6-phosphate. alpha-D-Glucose 6-phosphate <=> D-Fructose 6-phosphate (R13199, EC 5.3.1.9). Catalysed by glucose-6-phosphate isomerase: LT40_13090.
Step 10: alpha-D-Glucose 6-phosphate <=> beta-D-Glucose 6-phosphate (R02739, EC 5.1.3.15, 5.3.1.9). Catalysed by glucose-6-phosphate 1-epimerase: LT40_16610; glucose-6-phosphate isomerase: LT40_13090.

Valine/isoleucine biosynthesis, pyruvate => valine / 2-oxobutanoate => isoleucine (module M00019, complete in this genome)
Step 1: Pyruvate <=> (S)-2-Acetolactate. (S)-2-Acetolactate + CO2 <=> 2 Pyruvate (R00226, EC 2.2.1.6). Catalysed by acetolactate synthase I/II/III large subunit: LT40_12255, LT40_12995; acetolactate synthase I/III small subunit: ilvH (LT40_12990).
Step 2: (S)-2-Acetolactate <=> 3-Hydroxy-3-methyl-2-oxobutanoic acid (R05071, EC 1.1.1.86). Catalysed by ketol-acid reductoisomerase: LT40_12985.
Step 3: 3-Hydroxy-3-methyl-2-oxobutanoic acid => (R)-2,3-Dihydroxy-3-methylbutanoate. (R)-2,3-Dihydroxy-3-methylbutanoate + NADP+ <=> 3-Hydroxy-3-methyl-2-oxobutanoic acid + NADPH + H+ (R04440, EC 1.1.1.86). Catalysed by ketol-acid reductoisomerase: LT40_12985.
Alternative to steps 2-3: (S)-2-Acetolactate => (R)-2,3-Dihydroxy-3-methylbutanoate. (R)-2,3-Dihydroxy-3-methylbutanoate + NADP+ <=> (S)-2-Acetolactate + NADPH + H+ (R04439, EC 1.1.1.86). Catalysed by ketol-acid reductoisomerase: LT40_12985.
Step 4: (R)-2,3-Dihydroxy-3-methylbutanoate <=> 3-Methyl-2-oxobutanoic acid. (R)-2,3-Dihydroxy-3-methylbutanoate <=> 3-Methyl-2-oxobutanoic acid + H2O (R04441, EC 4.2.1.9). Catalysed by dihydroxy-acid dehydratase: LT40_14995.
Step 5: 3-Methyl-2-oxobutanoic acid <=> L-Valine. L-Valine + 2-Oxoglutarate <=> 3-Methyl-2-oxobutanoic acid + L-Glutamate (R01214, EC 2.6.1.42). Catalysed by branched-chain amino acid aminotransferase: LT40_09770.
Step 6: New starting compound: 2-Oxobutanoate <=> (S)-2-Aceto-2-hydroxybutanoate. Pyruvate + 2-Oxobutanoate <=> (S)-2-Aceto-2-hydroxybutanoate + CO2 (R08648, EC 2.2.1.6). Catalysed by acetolactate synthase I/II/III large subunit: LT40_12255, LT40_12995; acetolactate synthase I/III small subunit: ilvH.
Step 7: (S)-2-Aceto-2-hydroxybutanoate <=> (R)-3-Hydroxy-3-methyl-2-oxopentanoate (R05069, EC 1.1.1.86). Catalysed by ketol-acid reductoisomerase: LT40_12985.
Step 8: (R)-3-Hydroxy-3-methyl-2-oxopentanoate => (R)-2,3-Dihydroxy-3-methylpentanoate. (R)-2,3-Dihydroxy-3-methylpentanoate + NADP+ <=> (R)-3-Hydroxy-3-methyl-2-oxopentanoate + NADPH + H+ (R05068, EC 1.1.1.86). Catalysed by ketol-acid reductoisomerase: LT40_12985.
Step 9: (R)-2,3-Dihydroxy-3-methylpentanoate <=> (S)-3-Methyl-2-oxopentanoic acid. (R)-2,3-Dihydroxy-3-methylpentanoate <=> (S)-3-Methyl-2-oxopentanoic acid + H2O (R05070, EC 4.2.1.9). Catalysed by dihydroxy-acid dehydratase: LT40_14995.
Step 10: (S)-3-Methyl-2-oxopentanoic acid <=> L-Isoleucine. L-Isoleucine + 2-Oxoglutarate <=> (S)-3-Methyl-2-oxopentanoic acid + L-Glutamate (R02199, EC 2.6.1.42). Catalysed by branched-chain amino acid aminotransferase: LT40_09770.

Histidine biosynthesis, PRPP => histidine (module M00026, complete in this genome)
Step 1: 5-Phospho-alpha-D-ribose 1-diphosphate <=> 1-(5-Phospho-D-ribosyl)-ATP. 1-(5-Phospho-D-ribosyl)-ATP + Diphosphate <=> ATP + 5-Phospho-alpha-D-ribose 1-diphosphate (R01071, EC 2.4.2.17). Catalysed by ATP phosphoribosyltransferase: hisG (LT40_03895); ATP phosphoribosyltransferase regulatory subunit: hisZ (LT40_14045).
